One subsystem of SRR9220658.asm1 (Gibbons-Lab/2021_microbiome_course_data), a genome-scale metabolic model of an organism or community that the file does not name: 5 reactions and 12 genes.
The model file names no subsystems; reactions are grouped by the subsystem or pathway that their identifiers have in BiGG, VMH, KEGG or MetaCyc, so a group may be only a fragment of its pathway.

1. CELLBpts_2
   Cellobiose [extracellular space] + 2 H+ [cytosol] + Phosphoenolpyruvate [cytosol] -> Cellobiose 6 phosphate C12H21O14P [cytosol] + Pyruvate [cytosol]
   Genes: k141_93_126 or (k141_93_126 and k141_93_127) or (k141_93_125 and k141_93_126 and k141_93_127)

2. DACHpts
   Diacetylchitobiose [extracellular space] + Phosphoenolpyruvate [cytosol] -> Diacetylchitobiose-6-phosphate [cytosol] + Pyruvate [cytosol]
   Genes: k141_93_125 and k141_93_126

3. GLCADpts
   Alpha D-glucose [extracellular space] + Phosphoenolpyruvate [cytosol] -> Alpha-D-glucose 6 phosphate [cytosol] + Pyruvate [cytosol]
   Genes: k141_168_49 or k141_82_19 or (k141_146_82 and k141_82_19) or (k141_146_82 and k141_93_10)

4. D-sorbitol transport via PEP:Pyr PTS
   Phosphoenolpyruvate [cytosol] + D-Sorbitol [extracellular space] -> Pyruvate [cytosol] + D-Sorbitol 6-phosphate [cytosol]
   Genes: k141_146_83 or (k141_145_296 and k141_145_297) or (k141_145_296 and k141_145_297 and k141_145_298)

5. TGTpts
   Phosphoenolpyruvate [cytosol] + Tagatose [extracellular space] -> Pyruvate [cytosol] + D-Tagatose 6-phosphate [cytosol]
   Genes: k141_96_84

Subsystem: PEP-dependent transporter